# beta-Alanine metabolism - Lysobacter sp. CW239
KEGG pathway lyw00410
Organism: Lysobacter sp. CW239 (Prokaryotes > Bacteria > other Gammaproteobacteria > Lysobacter)
Derived from the reference map by orthology, which does not show that the pathway is active here.
Class: Metabolism > Metabolism of other amino acids

Reactions:
- Propenoyl-CoA <=> 3-Hydroxypropionyl-CoA. 3-Hydroxypropionyl-CoA <=> Propenoyl-CoA + H2O (R03045, EC 4.2.1.17). Catalysed by 3-hydroxyacyl-CoA dehydrogenase / enoyl-CoA hydratase / 3-hydroxybutyryl-CoA epimerase: H2514_04140.
- beta-Alanine => Pantothenate. ATP + (R)-Pantoate + beta-Alanine <=> AMP + Diphosphate + Pantothenate (R02473, EC 6.3.2.1). Catalysed by pantoate--beta-alanine ligase: H2514_05365.
- L-Aspartate => beta-Alanine. L-Aspartate <=> beta-Alanine + CO2 (R00489, EC 4.1.1.11). Catalysed by aspartate 1-decarboxylase: H2514_05370.

Compounds on the reference map, across all species:
Acetyl-CoA; L-Aspartate; Malonyl-CoA; beta-Alanine; Propanoyl-CoA; Uracil; L-Histidine; 3-Oxopropanoate; Spermidine; 4-Aminobutanoate; Malonate; Carnosine; 5,6-Dihydrouracil; 4-Aminobutyraldehyde; Spermine; Propynoate; Pantothenate; Propenoyl-CoA; 1,3-Diaminopropane; 3-Hydroxypropanoate; N-Acetyl-beta-alanine; beta-Alanyl-N(pi)-methyl-L-histidine; beta-Alanyl-CoA; 3-Ureidopropionate; D-4'-Phosphopantothenate; Quinolinate; beta-Alanyl-L-arginine; beta-Alanyl-L-lysine; 3-Aminopropanal; 3-Hydroxypropionyl-CoA; beta-Nitropropanoate; 3-Aminopropiononitrile

Related pathways:
- Fatty acid biosynthesis; Pyrimidine metabolism; Alanine, aspartate and glutamate metabolism; Arginine and proline metabolism; Cyanoamino acid metabolism; Propanoate metabolism; Pantothenate and CoA biosynthesis
